Valine, leucine, and isoleucine metabolism in Enterococcus faecalis EnGen0253
Subsystem of AGORA2 Enterococcus faecalis EnGen0253, a genome-scale metabolic model of Enterococcus faecalis EnGen0253, version 2.01. It holds 19 reactions and 12 genes.

reaction | equation | compartment | EC | gene rule | PMID
2MEBCOADH: (S)-2-methylbutanoyl-CoA:enzyme N6-(dihydrolipoyl)lysine S-(2-methylbutanoyl)transferase | 2-methylbutanoyl-CoA(4-) + dihydrolipoamide <-> S-(2-Methylbutanoyl)-dihydrolipoamide + CoA | cytosol | 2.3.1.168 | U9C_RS12655 | -
3MEBCOADH: 3-methylbutanoyl-CoA:enzyme N6-(dihydrolipoyl)lysine | dihydrolipoamide + Isovaleryl-CoA <-> S-(2-Methylbutanoyl)-dihydrolipoamide + CoA | cytosol | 2.3.1.168 | U9C_RS12655 | -
LPAMMBT2 | 2-Methyl-1-hydroxybutyl-TPP + lipoamide <-> S-(2-Methylbutanoyl)-dihydrolipoamide + Thiamine diphosphate | cytosol | 1.2.4.4 | U9C_RS12660 and U9C_RS12665 | -
3MOBDC2: Branched-chain alpha-keto acid dehydrogenase, E1 component, beta subunit (EC 1.2.4.4) | 3-methyl-2-oxobutanoate + H+ + Thiamine diphosphate -> 2-Methyl-1-hydroxypropyl-TPP + CO2 | cytosol | 1.2.4.4 | U9C_RS12665 and U9C_RS12660 | -
LPAMMPT | 2-Methyl-1-hydroxypropyl-TPP + lipoamide <-> S-(2-Methylpropanoyl)-dihydrolipoamide + Thiamine diphosphate | cytosol | 1.2.4.4 | U9C_RS12660 and U9C_RS12665 | -
DHLCOALT: 2-methylpropanoyl-coa[c]:enzyme N6-(dihydrolipoyl)lysine | dihydrolipoamide + isobutyryl-CoA(4-) <-> S-(2-Methylpropanoyl)-dihydrolipoamide + CoA | cytosol | 2.3.1.168 | U9C_RS12655 | -
3MOPDC2: 3 methyl 2 oxopentanoate decarboxylase | 3-methyl-2-oxopentanoate + H+ + Thiamine diphosphate -> 2-Methyl-1-hydroxybutyl-TPP + CO2 | cytosol | 1.2.4.4 | U9C_RS12665 and U9C_RS12660 | -
4MOPDC2: 4-methyl-2-oxopentanoate decarboxylase | 4-methyl-2-oxopentanoate + H+ + Thiamine diphosphate -> 3-Methyl-1-hydroxybutyl-TPP + CO2 | cytosol | 1.2.4.4 | U9C_RS12660 and U9C_RS12665 | -
LPAMMBT | 3-Methyl-1-hydroxybutyl-TPP + lipoamide <-> S-(3-Methylbutanoyl)-dihydrolipoamide + Thiamine diphosphate | cytosol | 1.2.4.4 | U9C_RS12665 and U9C_RS12660 | -
ACLS_a: pyruvatethiamin diphosphate acetaldehydetransferase | H+ + Pyruvate + Thiamine diphosphate -> CO2 + Hydroxy ethyl Thiamin diphosphate | cytosol | 2.2.1.6 | U9C_RS10770 or (U9C_RS11520 and U9C_RS11515) or WP_002357923.1 | -
LPAMS: Lipoamide synthase | S-Acetyldihydrolipoamide + Thiamine diphosphate -> Hydroxy ethyl Thiamin diphosphate + lipoamide | cytosol | 1.2.4.1 | U9C_RS11520 and U9C_RS11515 | -
ACLS: acetolactate synthase | H+ + 2 Pyruvate -> (S)-2-Acetolactate + CO2 | cytosol | 2.2.1.6 | WP_002357923.1 | -
ALAM: (2S)-alpha-Leucine 2,3-aminomutase | L-leucine <-> (3R)-beta-Leucine | cytosol | - | U9C_RS06325 or WP_002363007.1 | -
ILETA: Isoleucine Transaminase | 2-Oxoglutarate + L-isoleucine <-> 3-methyl-2-oxopentanoate + L-glutamate | cytosol | 2.6.1.42 | 1158540.3.1616_18.peg | -
LEUTA: Leucine Transaminase | 2-Oxoglutarate + L-leucine <-> 4-methyl-2-oxopentanoate + L-glutamate | cytosol | 2.6.1.42, 2.6.1.6, 2.6.1.67 | 1158540.3.1616_18.peg | -
VALTA: Valine Transaminase | 2-Oxoglutarate + L-valine <-> 3-methyl-2-oxobutanoate + L-glutamate | cytosol | 2.6.1.42, 2.6.1.6 | 1158540.3.1616_18.peg | -
MMCOAHL: (2R,3S)-2-methylmalyl-CoA hydro-lyase (2-methylfumaryl-CoA-forming) | L-erythro-3-Methylmalyl-CoA <-> H2O + H+ + Mesaconyl-CoA | cytosol | - | WP_002357164.1 | -
MMSAD1: methylmalonate-semialdehyde dehydrogenase | 2-methyl-3-oxopropanoate + CoA + NAD+ -> CO2 + NADH + Propanoyl-CoA | cytosol | 1.2.1.27 | U9C_RS14815 | -
MMSAD3: methylmalonate-semialdehyde dehydrogenase (malonic semialdehyde) | CoA + 3-oxopropanoate + NAD+ -> Acetyl-CoA + CO2 + NADH | cytosol | 1.2.1.27 | U9C_RS14815 | -